Phosphatidylinositol phosphate metabolism in Homo sapiens
Subsystem of reconB (resendislab/Modeling_Heterogeneity_Cancer_Metabolism_MICOM), a genome-scale metabolic model of Homo sapiens. It holds 5 reactions and 3 genes.

- H2O + 1-phosphatidyl-1D-myo-inositol 4,5-bisphosphate <-> phosphate + 1-phosphatidyl-1D-myo-inositol 5-phosphate(3-) + 5 H+ in the nucleus. RE1447 (EC 3.1.3.66), no gene assigned. PMID 11756679, 7556092, 7567999, 9295334, 9356448.
- H2O + 1-phosphatidyl-1D-myo-inositol 5-phosphate(3-) <-> 1-phosphatidyl-1D-myo-inositol(1-) + phosphate in the nucleus. RE1448 (EC 3.1.3.67), no gene assigned. PMID 7556092, 9367831.
- H2O + 1-phosphatidyl-1D-myo-inositol 3,5-bisphosphate(5-) <-> phosphate + 1-phosphatidyl-1D-myo-inositol 5-phosphate(3-) in the cytoplasm. RE3269 (EC 3.1.3.66), encoded by MTMR2 [HGNC:7450] or MTMR3 [HGNC:7451]. PMID 7556092. Recin 1 had irreversible version - PI35P3P - GPR from PI35P3P was added - May 2011 IT
- H2O + 1-phosphatidyl-1D-myo-inositol 3-phosphate(3-) <-> phosphate + 1-phosphatidyl-1D-myo-inositol(1-) in the cytoplasm. RE3270, no gene assigned. PMID 7556092. IT - fixed proton
- H2O + 1-phosphatidyl-1D-myo-inositol(1-) <-> H+ + phosphatidate(2-) + myo-inositol in the cytoplasm. RE3273 (EC 3.1.4.4), encoded by PLD2 [HGNC:9068]. PMID 3135804.